One subsystem of Path2Models BMID000000141462, a genome-scale metabolic model of Cellulophaga lytica (strain ATCC 23178 / DSM 7489 / JCM 8516 / NBRC 14961 / NCIMB 1423 / VKM B-1433 / Cy l20): 22 reactions and 26 genes.
The model assigns no subsystems; reactions are grouped by the KEGG pathway of their KEGG reaction, so a group may be only a fragment of its pathway. Arrows are two-way because the pipeline did not curate directions.

1. Acetyl-CoA:acetyl-CoA C-acetyltransferase, EC 2.3.1.16, 2.3.1.9
   CoA + acetoacetyl-CoA(4-) <-> 2 acetyl-CoA(4-)  (intracellular)
   Genes: CELLY_RS12165

2. R02670, EC 1.11.1.21, 1.11.1.6
   2 H(+) + 2 hydrogen peroxide + 2 superoxide + Cinnavalininate <-> 2 3-hydroxyanthranilate + 4 dioxygen  (intracellular)
   Genes: CELLY_RS15225

3. 3-Hydroxyanthranilate:oxygen 3,4-oxidoreductase (decyclizing), EC 1.13.11.6
   H(+) + cis,cis-2-amino-3-(3-oxoprop-1-enyl)but-2-enedioate <-> 3-hydroxyanthranilate + dioxygen  (intracellular)
   Genes: CELLY_RS05680 or MetaCyc_GHJM_1153_MONOMER

4. 3-Hydroxy-L-kynurenine hydrolase, EC 3.7.1.3
   H2O + 3-hydroxy-L-kynurenine zwitterion <-> H(+) + L-alanine zwitterion + 3-hydroxyanthranilate  (intracellular)
   Genes: kynU or MetaCyc_GHJM_610_MONOMER

5. Formylkynurenine hydrolase, EC 3.7.1.3
   H(+) + N-formylanthranilate + L-alanine zwitterion <-> N-formyl-L-kynurenine zwitterion + H2O  (intracellular)
   Genes: kynU

6. L-tryptophan:oxygen 2,3-oxidoreductase (decyclizing), EC 1.13.11.11, 1.13.11.52
   dioxygen + L-tryptophan zwitterion <-> N-formyl-L-kynurenine zwitterion  (intracellular)
   Genes: CELLY_RS05440

7. L-Kynurenine hydrolase, EC 3.7.1.3
   H2O + L-kynurenine zwitterion <-> H(+) + anthranilate + L-alanine zwitterion  (intracellular)
   Genes: kynU or MetaCyc_GHJM_610_MONOMER

8. L-Kynurenine,NADPH:oxygen oxidoreductase (3-hydroxylating), EC 1.14.13.9
   H2O + NADP(+) + 3-hydroxy-L-kynurenine zwitterion <-> H(+) + L-kynurenine zwitterion + dioxygen + NADPH  (intracellular)
   Genes: CELLY_RS02995 or MetaCyc_GHJM_607_MONOMER

9. 5-hydroxyindoleacetaldehyde:oxygen oxidoreductase, EC 1.2.3.1
   H(+) + (5-hydroxyindol-3-yl)acetate + hydrogen peroxide <-> (5-hydroxyindol-3-yl)acetaldehyde + H2O + dioxygen  (intracellular)
   Genes: amaB or CELLY_RS07285 or CELLY_RS08015

10. 5-Hydroxyindoleacetaldehyde:NAD+ oxidoreductase, EC 1.2.1.3
   2 H(+) + NADH(2-) + (5-hydroxyindol-3-yl)acetate <-> (5-hydroxyindol-3-yl)acetaldehyde + H2O + NAD(+)  (intracellular)
   Genes: amaB or CELLY_RS07285 or CELLY_RS08015 or MetaCyc_GHJM_1479_MONOMER

11. (S)-3-Hydroxybutanoyl-CoA:NAD+ oxidoreductase, EC 1.1.1.157, 1.1.1.211, 1.1.1.35
   H(+) + NADH(2-) + acetoacetyl-CoA(4-) <-> (S)-3-hydroxybutanoyl-CoA(4-) + NAD(+)  (intracellular)
   Genes: CELLY_RS12810 or CELLY_RS16435

12. (S)-3-Hydroxybutanoyl-CoA hydro-lyase, EC 4.2.1.-, 4.2.1.116, 4.2.1.17, 4.2.1.55
   H2O + crotonoyl-CoA(4-) <-> (S)-3-hydroxybutanoyl-CoA(4-)  (intracellular)
   Genes: CELLY_RS08160 or MetaCyc_GHJM_1236_MONOMER or MetaCyc_GHJM_2924_MONOMER

13. 2-oxoadipate dehydrogenase complex, EC 1.2.1.52, 1.2.4.2, 1.8.1.4, 2.3.1.61
   CoA + 2-oxoadipate(2-) + NAD(+) <-> NADH(2-) + CO(2) + glutaryl-CoA(5-)  (intracellular)
   Genes: CELLY_RS09130

14. Glutaryl-CoA:(acceptor) 2,3-oxidoreductase (decarboxylating), EC 1.3.8.6, 1.3.99.7
   CO(2) + crotonoyl-CoA(4-) + a reduced electron-transfer flavoprotein <-> Electron-transferring flavoprotein + glutaryl-CoA(5-)  (intracellular)
   Genes: CELLY_RS08515

15. 2-Amino-3-carboxymuconate semialdehyde carboxy-lyase, EC 4.1.1.45
   2 H(+) + cis,cis-2-amino-3-(3-oxoprop-1-enyl)but-2-enedioate <-> CO(2) + 2-aminomuconic 6-semialdehyde  (intracellular)

16. 2-Aminomuconate semialdehyde:NAD+ 6-oxidoreductase, EC 1.2.1.32
   H2O + 2-aminomuconic 6-semialdehyde + NAD(+) <-> 2 H(+) + NADH(2-) + 2-Aminomuconate  (intracellular)
   Genes: MetaCyc_GHJM_1479_MONOMER

17. 2-aminomuconate aminohydrolase, EC 3.5.99.5
   H(+) + H2O + 2-Aminomuconate <-> H(+) + NH4(+) + (3E)-2-oxohex-3-enedioate  (intracellular)

18. Indole-3-acetamide amidohydrolase, EC 3.5.1.4
   H2O + indole-3-acetamide <-> NH4(+) + indole-3-acetate  (intracellular)
   Genes: CELLY_RS02405 or MetaCyc_GHJM_485_MONOMER

19. Indole-3-acetaldehyde:NAD+ oxidoreductase, EC 1.2.1.3
   H2O + indole-3-acetaldehyde + NAD(+) <-> 2 H(+) + NADH(2-) + indole-3-acetate  (intracellular)
   Genes: amaB or CELLY_RS07285 or CELLY_RS08015 or MetaCyc_GHJM_1479_MONOMER

20. 3-Indoleacetonitrile aminohydrolase, EC 3.5.5.1
   H(+) + indole-3-acetonitrile + 2 H2O <-> H(+) + NH4(+) + indole-3-acetate  (intracellular)
   Genes: CELLY_RS04210 or MetaCyc_GHJM_1118_MONOMER or MetaCyc_GHJM_856_MONOMER

21. indole-3-ethanol:NADP+ oxidoreductase, EC 1.1.1.-, 1.1.1.191, 1.1.1.2
   H(+) + indole-3-acetaldehyde + NADPH <-> tryptophol + NADP(+)  (intracellular)
   Genes: MetaCyc_GHJM_2894_MONOMER

22. R04293
   H2O + quinolinate(2-) <-> cis,cis-2-amino-3-(3-oxoprop-1-enyl)but-2-enedioate  (intracellular)

Genes: CELLY_RS12810, CELLY_RS16435, CELLY_RS12165, CELLY_RS08515, CELLY_RS15225, CELLY_RS09130, CELLY_RS05680, MetaCyc_GHJM_1153_MONOMER, kynU, CELLY_RS02995, MetaCyc_GHJM_607_MONOMER, MetaCyc_GHJM_610_MONOMER, CELLY_RS05440, amaB, CELLY_RS07285, CELLY_RS08015, MetaCyc_GHJM_1479_MONOMER, CELLY_RS02405, MetaCyc_GHJM_485_MONOMER, CELLY_RS04210, MetaCyc_GHJM_1118_MONOMER, MetaCyc_GHJM_856_MONOMER, CELLY_RS08160, MetaCyc_GHJM_1236_MONOMER, MetaCyc_GHJM_2924_MONOMER, MetaCyc_GHJM_2894_MONOMER

Subsystem: Tryptophan metabolism